EMBL GEMs Vibrio alginolyticus RM 24 2: Alanine and Aspartate Metabolism
Organism: Vibrio alginolyticus RM 24 2
9 reactions and 10 genes.
The model file names no subsystems; reactions are grouped by the subsystem or pathway that their identifiers have in BiGG, VMH, KEGG or MetaCyc, so a group may be only a fragment of its pathway.

- L-Alanine <-> D-Alanine in the cytosol. Alanine racemase (EC 5.1.1.1), encoded by WP_053311203.1.
- D-Alanine + Flavin adenine dinucleotide oxidized + H2O -> Flavin adenine dinucleotide reduced + Ammonium + Pyruvate in the cytosol. D-Amino acid dehydrogenase (EC 1.4.99.1), encoded by WP_053310386.1.
- 2-Oxoglutarate + L-Alanine <-> L-Glutamate + Pyruvate in the cytosol. L-alanine transaminase (EC 2.6.1.2), encoded by WP_053308780.1 or WP_053312182.1.
- 2-Oxoglutarate + L-Aspartate <-> L-Glutamate + Oxaloacetate in the cytosol. Aspartate transaminase (EC 2.6.1.1), encoded by WP_053308780.1 or WP_080996498.1.
- 4-Phospho-L-aspartate + H+ + Nicotinamide adenine dinucleotide phosphate - reduced -> L-Aspartate 4-semialdehyde + Nicotinamide adenine dinucleotide phosphate + Phosphate in the cytosol. Aspartate semialdehyde dehydrogenase  irreversible (EC 1.2.1.11), encoded by WP_053311772.1.
- L-Asparagine + H2O -> L-Aspartate + Ammonium in the periplasm. L-asparaginase (EC 3.5.1.38), encoded by WP_053310164.1.
- L-Asparagine + H2O -> L-Aspartate + Ammonium in the cytosol. L-asparaginase (EC 3.5.1.38), encoded by WP_053309532.1 or WP_053310164.1.
- L-Aspartate + ATP + L-Glutamine + H2O -> AMP + L-Asparagine + L-Glutamate + H+ + Diphosphate in the cytosol. Asparagine synthase (glutamine-hydrolysing) (EC 6.3.5.4), encoded by WP_053310236.1.
- L-Aspartate -> Fumarate + Ammonium in the cytosol. L-aspartase (EC 4.3.1.1), encoded by WP_053309626.1.